AGORA2 Yersinia kristensenii ATCC 33638: Drug metabolism
Organism: Yersinia kristensenii ATCC 33638
5 reactions and 1 gene.

1. Glycerone Phosphate Phosphohydrolase (Fostamatinib), periplasmatic
   O2 [periplasm] + R788 (Fostamatinib) [periplasm] → CO2 [periplasm] + H+ [cytosol] + phosphate [cytosol] + R406 [periplasm]

2. Cytochrome Cbb3 oxidase (Ubiquinol), periplasmatic
   4 H+ [cytosol] + 0.5 O2 [cytosol] + Ubiquinol-8 [cytosol] → H2O [cytosol] + 4 H+ [periplasm] + Ubiquinone-8 [cytosol]

3. Cytosine Deaminase (5-Fluorocytosine)
   5-Fluorocytosine + H2O + H+ → 5-Fluorouracil + Ammonium  (cytosol)
   Genes: 527012.3.2845.peg

4. H+/K+ Gastric/Non-Gastric P-ATPase And ABC ATPase, periplasmatic, EC 3.6.3.10, 3.6.3.12
   ATP [cytosol] + H2O [cytosol] + potassium [periplasm] → ADP [cytosol] + H+ [periplasm] + potassium [cytosol] + phosphate [cytosol]

5. NAD(P) transhydrogenase, periplasmatic, EC 1.6.1.1
   2 H+ [periplasm] + NADH [cytosol] + NADP+ [cytosol] → 2 H+ [cytosol] + NAD+ [cytosol] + NADPH [cytosol]